1042156.0 (lanl/friendlyNets): Glutathione metabolism
Organism: Clostridium sp. SY8519
3 reactions and 3 genes.
The model file names no subsystems; reactions are grouped by the subsystem or pathway that their identifiers have in BiGG, VMH, KEGG or MetaCyc, so a group may be only a fragment of its pathway.

reaction | equation | compartment | EC | gene rule | PMID
rxn00650_c0: L-cysteinylglycine dipeptidase | Cys-Gly + H2O <-> Glycine + L-Cysteine | cytosol | 3.4.11.1, 3.4.11.2, 3.4.11.23 | BAK47777.1 | -
rxn00646_c0: L-Glutamate:L-cysteine gamma-ligase (ADP-forming) | L-Glutamate + L-Cysteine + ATP -> Phosphate + gamma-Glutamylcysteine + ADP + H+ | cytosol | 6.3.2.2 | BAK47492.1 | -
rxn00205_c0: Glutathione:hydrogen-peroxide oxidoreductase | 2 GSH + H2O2 -> Oxidized glutathione + 2 H2O | cytosol | 1.11.1.9 | BAK47957.1 | -